One subsystem of SRR9220300.asm1 (Gibbons-Lab/2021_microbiome_course_data), a genome-scale metabolic model of an organism or community that the file does not name: 4 reactions and 10 genes.
The model file names no subsystems; reactions are grouped by the subsystem or pathway that their identifiers have in BiGG, VMH, KEGG or MetaCyc, so a group may be only a fragment of its pathway.

- Dihydroxyacetone phosphate → Methylglyoxal + Phosphate in the cytosol. Methylglyoxal synthase (EC 4.2.3.3), encoded by k141_22_55 or k141_48_18 (can also be spontaneous).
- H+ + Methylglyoxal + Nicotinamide adenine dinucleotide phosphate - reduced → Acetol cytosol + Nicotinamide adenine dinucleotide phosphate in the cytosol. Aldose reductase (methylglyoxal) (EC 1.1.1.-), encoded by k141_54_1 or k141_61_2 or k141_72_139 or k141_72_173 or k141_73_119 or k141_80_18.
- H+ + Methylglyoxal + Nicotinamide adenine dinucleotide - reduced → D-Lactaldehyde + Nicotinamide adenine dinucleotide in the cytosol. D-Lactaldehyde:NAD+ 1-oxidoreductase (EC 1.1.1.78, 1.1.1.79), encoded by k141_54_1 or k141_68_15 or k141_73_119.
- H+ + D-Lactaldehyde + Nicotinamide adenine dinucleotide - reduced ⇌ (R)-Propane-1,2-diol + Nicotinamide adenine dinucleotide in the cytosol. Lacaldehyde reductase (R-propane-1,2-diol forming) (EC 1.1.1.77), encoded by k141_22_94 or k141_54_1.

Subsystem: Methylglyoxal Metabolism